# Metabolic pathways - Oscillatoria nigro-viridis (part 1 of 7)
KEGG pathway oni01100
Organism: Oscillatoria nigro-viridis (Prokaryotes > Bacteria > Cyanobacteriota > Phormidium)
Genes are placed on KEGG's reference pathway by orthology. The organism may not use every step.
Class: Pathway map

Fatty acid biosynthesis, elongation (module M00083, complete in this genome)
(1) Acetyl-[acyl-carrier protein] + Malonyl-[acyl-carrier protein] <=> Acetoacetyl-[acp]. Acetyl-[acyl-carrier protein] + Malonyl-[acyl-carrier protein] <=> Acetoacetyl-[acp] + CO2 + Acyl-carrier protein (R04355, EC 2.3.1.179). Catalysed by 3-oxoacyl-[acyl-carrier-protein] synthase II: Osc7112_1322, Osc7112_2221.
(2) Acetoacetyl-[acp] <=> (3R)-3-Hydroxybutanoyl-[acyl-carrier protein]. (3R)-3-Hydroxybutanoyl-[acyl-carrier protein] + NADP+ <=> Acetoacetyl-[acp] + NADPH + H+ (R04533, EC 1.1.1.100). Catalysed by 3-oxoacyl-[acyl-carrier protein] reductase: Osc7112_0450, Osc7112_5014.
(3) (3R)-3-Hydroxybutanoyl-[acyl-carrier protein] <=> But-2-enoyl-[acyl-carrier protein]. (3R)-3-Hydroxybutanoyl-[acyl-carrier protein] <=> But-2-enoyl-[acyl-carrier protein] + H2O (R04428, EC 4.2.1.59). Catalysed by 3-hydroxyacyl-[acyl-carrier-protein] dehydratase: Osc7112_4404.
(4) But-2-enoyl-[acyl-carrier protein] <=> Butyryl-[acp]. Butyryl-[acp] + NAD+ <=> But-2-enoyl-[acyl-carrier protein] + NADH + H+ (R04429, EC 1.3.1.9). Catalysed by enoyl-[acyl-carrier protein] reductase I: Osc7112_5424. Alternatively: Butyryl-[acp] + NADP+ <=> But-2-enoyl-[acyl-carrier protein] + NADPH + H+ (R04430, EC 1.3.1.10). Catalysed by enoyl-[acyl-carrier protein] reductase I: Osc7112_5424.
(5) Butyryl-[acp] + Malonyl-[acyl-carrier protein] <=> 3-Oxohexanoyl-[acp]. Butyryl-[acp] + Malonyl-[acyl-carrier protein] <=> 3-Oxohexanoyl-[acp] + CO2 + Acyl-carrier protein (R04952, EC 2.3.1.179). Catalysed by 3-oxoacyl-[acyl-carrier-protein] synthase II: Osc7112_1322, Osc7112_2221.
(6) 3-Oxohexanoyl-[acp] <=> (3R)-3-Hydroxyhexanoyl-[acyl-carrier protein]. (3R)-3-Hydroxyhexanoyl-[acyl-carrier protein] + NADP+ <=> 3-Oxohexanoyl-[acp] + NADPH + H+ (R04953, EC 1.1.1.100). Catalysed by 3-oxoacyl-[acyl-carrier protein] reductase: Osc7112_0450, Osc7112_5014.
(7) (3R)-3-Hydroxyhexanoyl-[acyl-carrier protein] <=> trans-Hex-2-enoyl-[acp]. (3R)-3-Hydroxyhexanoyl-[acyl-carrier protein] <=> trans-Hex-2-enoyl-[acp] + H2O (R04954, EC 4.2.1.59). Catalysed by 3-hydroxyacyl-[acyl-carrier-protein] dehydratase: Osc7112_4404.
(8) trans-Hex-2-enoyl-[acp] <=> Hexanoyl-[acp]. Hexanoyl-[acp] + NAD+ <=> trans-Hex-2-enoyl-[acp] + NADH + H+ (R04955, EC 1.3.1.9). Catalysed by enoyl-[acyl-carrier protein] reductase I: Osc7112_5424. Alternatively: Hexanoyl-[acp] + NADP+ <=> trans-Hex-2-enoyl-[acp] + NADPH + H+ (R04956, EC 1.3.1.10). Catalysed by enoyl-[acyl-carrier protein] reductase I: Osc7112_5424.
(9) Hexanoyl-[acp] + Malonyl-[acyl-carrier protein] <=> 3-Oxooctanoyl-[acp]. Hexanoyl-[acp] + Malonyl-[acyl-carrier protein] <=> 3-Oxooctanoyl-[acp] + CO2 + Acyl-carrier protein (R04957, EC 2.3.1.179). Catalysed by 3-oxoacyl-[acyl-carrier-protein] synthase II: Osc7112_1322, Osc7112_2221.
(10) 3-Oxooctanoyl-[acp] <=> (3R)-3-Hydroxyoctanoyl-[acyl-carrier protein]. (3R)-3-Hydroxyoctanoyl-[acyl-carrier protein] + NADP+ <=> 3-Oxooctanoyl-[acp] + NADPH + H+ (R04536, EC 1.1.1.100). Catalysed by 3-oxoacyl-[acyl-carrier protein] reductase: Osc7112_0450, Osc7112_5014.
(11) (3R)-3-Hydroxyoctanoyl-[acyl-carrier protein] <=> trans-Oct-2-enoyl-[acp]. (3R)-3-Hydroxyoctanoyl-[acyl-carrier protein] <=> trans-Oct-2-enoyl-[acp] + H2O (R04537, EC 4.2.1.59). Catalysed by 3-hydroxyacyl-[acyl-carrier-protein] dehydratase: Osc7112_4404.
(12) trans-Oct-2-enoyl-[acp] <=> Octanoyl-[acp]. Octanoyl-[acp] + NAD+ <=> trans-Oct-2-enoyl-[acp] + NADH + H+ (R04958, EC 1.3.1.9). Catalysed by enoyl-[acyl-carrier protein] reductase I: Osc7112_5424. Alternatively: Octanoyl-[acp] + NADP+ <=> trans-Oct-2-enoyl-[acp] + NADPH + H+ (R04959, EC 1.3.1.10). Catalysed by enoyl-[acyl-carrier protein] reductase I: Osc7112_5424.
(13) Octanoyl-[acp] + Malonyl-[acyl-carrier protein] <=> 3-Oxodecanoyl-[acp]. Octanoyl-[acp] + Malonyl-[acyl-carrier protein] <=> 3-Oxodecanoyl-[acp] + CO2 + Acyl-carrier protein (R04960, EC 2.3.1.179). Catalysed by 3-oxoacyl-[acyl-carrier-protein] synthase II: Osc7112_1322, Osc7112_2221.
(14) 3-Oxodecanoyl-[acp] <=> (3R)-3-Hydroxydecanoyl-[acyl-carrier protein]. (3R)-3-Hydroxydecanoyl-[acyl-carrier protein] + NADP+ <=> 3-Oxodecanoyl-[acp] + NADPH (R04534, EC 1.1.1.100). Catalysed by 3-oxoacyl-[acyl-carrier protein] reductase: Osc7112_0450, Osc7112_5014.
(15) (3R)-3-Hydroxydecanoyl-[acyl-carrier protein] <=> trans-Dec-2-enoyl-[acp]. (3R)-3-Hydroxydecanoyl-[acyl-carrier protein] <=> trans-Dec-2-enoyl-[acp] + H2O (R04535, EC 4.2.1.59). Catalysed by 3-hydroxyacyl-[acyl-carrier-protein] dehydratase: Osc7112_4404.
(16) trans-Dec-2-enoyl-[acp] <=> Decanoyl-[acp]. Decanoyl-[acp] + NAD+ <=> trans-Dec-2-enoyl-[acp] + NADH + H+ (R04961, EC 1.3.1.9). Catalysed by enoyl-[acyl-carrier protein] reductase I: Osc7112_5424. Alternatively: Decanoyl-[acp] + NADP+ <=> trans-Dec-2-enoyl-[acp] + NADPH + H+ (R04962, EC 1.3.1.10). Catalysed by enoyl-[acyl-carrier protein] reductase I: Osc7112_5424.
(17) Decanoyl-[acp] + Malonyl-[acyl-carrier protein] <=> 3-Oxododecanoyl-[acp]. Decanoyl-[acp] + Malonyl-[acyl-carrier protein] <=> 3-Oxododecanoyl-[acp] + CO2 + Acyl-carrier protein (R04963, EC 2.3.1.179). Catalysed by 3-oxoacyl-[acyl-carrier-protein] synthase II: Osc7112_1322, Osc7112_2221.
(18) 3-Oxododecanoyl-[acp] <=> (3R)-3-Hydroxydodecanoyl-[acyl-carrier protein]. (3R)-3-Hydroxydodecanoyl-[acyl-carrier protein] + NADP+ <=> 3-Oxododecanoyl-[acp] + NADPH + H+ (R04964, EC 1.1.1.100). Catalysed by 3-oxoacyl-[acyl-carrier protein] reductase: Osc7112_0450, Osc7112_5014.
(19) (3R)-3-Hydroxydodecanoyl-[acyl-carrier protein] <=> trans-Dodec-2-enoyl-[acp]. (3R)-3-Hydroxydodecanoyl-[acyl-carrier protein] <=> trans-Dodec-2-enoyl-[acp] + H2O (R04965, EC 4.2.1.59). Catalysed by 3-hydroxyacyl-[acyl-carrier-protein] dehydratase: Osc7112_4404.
(20) trans-Dodec-2-enoyl-[acp] <=> Dodecanoyl-[acyl-carrier protein]. Dodecanoyl-[acyl-carrier protein] + NAD+ <=> trans-Dodec-2-enoyl-[acp] + NADH + H+ (R04724, EC 1.3.1.9). Catalysed by enoyl-[acyl-carrier protein] reductase I: Osc7112_5424. Alternatively: Dodecanoyl-[acyl-carrier protein] + NADP+ <=> trans-Dodec-2-enoyl-[acp] + NADPH + H+ (R04725, EC 1.3.1.10). Catalysed by enoyl-[acyl-carrier protein] reductase I: Osc7112_5424.
(21) Dodecanoyl-[acyl-carrier protein] + Malonyl-[acyl-carrier protein] <=> 3-Oxotetradecanoyl-[acp]. Dodecanoyl-[acyl-carrier protein] + Malonyl-[acyl-carrier protein] <=> 3-Oxotetradecanoyl-[acp] + CO2 + Acyl-carrier protein (R04726, EC 2.3.1.179). Catalysed by 3-oxoacyl-[acyl-carrier-protein] synthase II: Osc7112_1322, Osc7112_2221.
(22) 3-Oxotetradecanoyl-[acp] <=> (3R)-3-Hydroxytetradecanoyl-[acyl-carrier protein]. (3R)-3-Hydroxytetradecanoyl-[acyl-carrier protein] + NADP+ <=> 3-Oxotetradecanoyl-[acp] + NADPH + H+ (R04566, EC 1.1.1.100). Catalysed by 3-oxoacyl-[acyl-carrier protein] reductase: Osc7112_0450, Osc7112_5014.
(23) (3R)-3-Hydroxytetradecanoyl-[acyl-carrier protein] <=> trans-Tetradec-2-enoyl-[acp]. (3R)-3-Hydroxytetradecanoyl-[acyl-carrier protein] <=> trans-Tetradec-2-enoyl-[acp] + H2O (R04568, EC 4.2.1.59). Catalysed by 3-hydroxyacyl-[acyl-carrier-protein] dehydratase: Osc7112_4404.
(24) trans-Tetradec-2-enoyl-[acp] <=> Tetradecanoyl-[acp]. Tetradecanoyl-[acp] + NAD+ <=> trans-Tetradec-2-enoyl-[acp] + NADH + H+ (R04966, EC 1.3.1.9). Catalysed by enoyl-[acyl-carrier protein] reductase I: Osc7112_5424. Alternatively: Tetradecanoyl-[acp] + NADP+ <=> trans-Tetradec-2-enoyl-[acp] + NADPH + H+ (R04967, EC 1.3.1.10). Catalysed by enoyl-[acyl-carrier protein] reductase I: Osc7112_5424.
(25) Tetradecanoyl-[acp] + Malonyl-[acyl-carrier protein] <=> 3-Oxohexadecanoyl-[acp]. Tetradecanoyl-[acp] + Malonyl-[acyl-carrier protein] <=> 3-Oxohexadecanoyl-[acp] + CO2 + Acyl-carrier protein (R04968, EC 2.3.1.179). Catalysed by 3-oxoacyl-[acyl-carrier-protein] synthase II: Osc7112_1322, Osc7112_2221.
(26) 3-Oxohexadecanoyl-[acp] <=> (3R)-3-Hydroxypalmitoyl-[acyl-carrier protein]. (3R)-3-Hydroxypalmitoyl-[acyl-carrier protein] + NADP+ <=> 3-Oxohexadecanoyl-[acp] + NADPH + H+ (R04543, EC 1.1.1.100). Catalysed by 3-oxoacyl-[acyl-carrier protein] reductase: Osc7112_0450, Osc7112_5014.
(27) (3R)-3-Hydroxypalmitoyl-[acyl-carrier protein] <=> trans-Hexadec-2-enoyl-[acp]. (3R)-3-Hydroxypalmitoyl-[acyl-carrier protein] <=> trans-Hexadec-2-enoyl-[acp] + H2O (R04544, EC 4.2.1.59). Catalysed by 3-hydroxyacyl-[acyl-carrier-protein] dehydratase: Osc7112_4404.
(28) trans-Hexadec-2-enoyl-[acp] <=> Hexadecanoyl-[acp]. Hexadecanoyl-[acp] + NAD+ <=> trans-Hexadec-2-enoyl-[acp] + NADH + H+ (R04969, EC 1.3.1.9). Catalysed by enoyl-[acyl-carrier protein] reductase I: Osc7112_5424. Alternatively: Hexadecanoyl-[acp] + NADP+ <=> trans-Hexadec-2-enoyl-[acp] + NADPH + H+ (R04970, EC 1.3.1.10). Catalysed by enoyl-[acyl-carrier protein] reductase I: Osc7112_5424.

Reductive pentose phosphate cycle (Calvin cycle) (module M00165, complete in this genome)
(1) CO2 + D-Ribulose 1,5-bisphosphate <=> 3-Phospho-D-glycerate. D-Ribulose 1,5-bisphosphate + CO2 + H2O <=> 2 3-Phospho-D-glycerate (R00024, EC 4.1.1.39). Catalysed by ribulose-bisphosphate carboxylase large chain: Osc7112_5803; ribulose-bisphosphate carboxylase small chain: Osc7112_5805.
(2) 3-Phospho-D-glycerate <=> 3-Phospho-D-glyceroyl phosphate. ATP + 3-Phospho-D-glycerate <=> ADP + 3-Phospho-D-glyceroyl phosphate (R01512, EC 2.7.2.3). Catalysed by phosphoglycerate kinase: Osc7112_3899.
(3) 3-Phospho-D-glyceroyl phosphate <=> D-Glyceraldehyde 3-phosphate. D-Glyceraldehyde 3-phosphate + Orthophosphate + NAD+ <=> 3-Phospho-D-glyceroyl phosphate + NADH + H+ (R01061, EC 1.2.1.12, 1.2.1.59). Catalysed by glyceraldehyde 3-phosphate dehydrogenase (phosphorylating): Osc7112_0023; glyceraldehyde-3-phosphate dehydrogenase (NAD(P)+) (phosphorylating): Osc7112_4898. Alternatively: D-Glyceraldehyde 3-phosphate + Orthophosphate + NADP+ <=> 3-Phospho-D-glyceroyl phosphate + NADPH + H+ (R01063, EC 1.2.1.59). Catalysed by glyceraldehyde-3-phosphate dehydrogenase (NAD(P)+) (phosphorylating): Osc7112_4898.
(4) D-Glyceraldehyde 3-phosphate <=> Glycerone phosphate (R01015, EC 5.3.1.1). Catalysed by triosephosphate isomerase (TIM): Osc7112_1301.
(5) D-Glyceraldehyde 3-phosphate + Glycerone phosphate <=> D-Fructose 1,6-bisphosphate. D-Fructose 1,6-bisphosphate <=> Glycerone phosphate + D-Glyceraldehyde 3-phosphate (R01068, EC 4.1.2.13). Catalysed by fructose-bisphosphate aldolase, class II: Osc7112_3519; fructose-bisphosphate aldolase, class I: Osc7112_1998.
(6) D-Fructose 1,6-bisphosphate <=> D-Fructose 6-phosphate. D-Fructose 1,6-bisphosphate + H2O <=> D-Fructose 6-phosphate + Orthophosphate (R00762, EC 3.1.3.11). Catalysed by fructose-1,6-bisphosphatase I: Osc7112_2816; fructose-1,6-bisphosphatase II / sedoheptulose-1,7-bisphosphatase: Osc7112_4212.
(7) D-Fructose 6-phosphate + D-Glyceraldehyde 3-phosphate <=> D-Erythrose 4-phosphate + D-Xylulose 5-phosphate (R01067, EC 2.2.1.1). Catalysed by transketolase: Osc7112_6246.
(8) D-Erythrose 4-phosphate + Glycerone phosphate <=> Sedoheptulose 1,7-bisphosphate. Sedoheptulose 1,7-bisphosphate <=> Glycerone phosphate + D-Erythrose 4-phosphate (R01829, EC 4.1.2.13). Catalysed by fructose-bisphosphate aldolase, class II: Osc7112_3519; fructose-bisphosphate aldolase, class I: Osc7112_1998.
(9) From the product of step 7: D-Erythrose 4-phosphate + D-Fructose 6-phosphate <=> Sedoheptulose 7-phosphate + D-Glyceraldehyde 3-phosphate. Sedoheptulose 7-phosphate + D-Glyceraldehyde 3-phosphate <=> D-Erythrose 4-phosphate + D-Fructose 6-phosphate (R08575, EC 2.2.1.2). Catalysed by transaldolase: Osc7112_2817.
(10) From the product of step 8: Sedoheptulose 1,7-bisphosphate <=> Sedoheptulose 7-phosphate. Sedoheptulose 1,7-bisphosphate + H2O <=> Sedoheptulose 7-phosphate + Orthophosphate (R01845, EC 3.1.3.11, 3.1.3.37). Catalysed by fructose-1,6-bisphosphatase II / sedoheptulose-1,7-bisphosphatase: Osc7112_4212.
(11) Sedoheptulose 7-phosphate + D-Glyceraldehyde 3-phosphate <=> D-Ribose 5-phosphate + D-Xylulose 5-phosphate (R01641, EC 2.2.1.1). Catalysed by transketolase: Osc7112_6246.
(12) D-Ribose 5-phosphate <=> D-Ribulose 5-phosphate (R01056, EC 5.3.1.6). Catalysed by ribose 5-phosphate isomerase A: Osc7112_0635.
(13) From the product of step 11: D-Xylulose 5-phosphate <=> D-Ribulose 5-phosphate. D-Ribulose 5-phosphate <=> D-Xylulose 5-phosphate (R01529, EC 5.1.3.1). Catalysed by ribulose-phosphate 3-epimerase: Osc7112_6192.
(14) D-Ribulose 5-phosphate <=> D-Ribulose 1,5-bisphosphate. ATP + D-Ribulose 5-phosphate <=> ADP + D-Ribulose 1,5-bisphosphate (R01523, EC 2.7.1.19). Catalysed by phosphoribulokinase: Osc7112_5855, Osc7112_5910.

Tocopherol/tocotorienol biosynthesis, homogentisate + phytyl/geranylgeranyl-PP => tocopherol/tocotorienol (module M00112, complete in this genome)
(1) Phytyl diphosphate + Homogentisate <=> 2-Methyl-6-phytylquinol. Phytyl diphosphate + Homogentisate <=> 2-Methyl-6-phytylquinol + Diphosphate + CO2 (R07500, EC 2.5.1.115). Catalysed by homogentisate phytyltransferase / homogentisate geranylgeranyltransferase: Osc7112_4374.
(2) 2-Methyl-6-phytylquinol <=> 2,3-Dimethyl-5-phytylquinol. 2-Methyl-6-phytylquinol + S-Adenosyl-L-methionine <=> 2,3-Dimethyl-5-phytylquinol + S-Adenosyl-L-homocysteine (R07501, EC 2.1.1.295). Catalysed by MPBQ/MSBQ methyltransferase: Osc7112_6030.
(3) 2,3-Dimethyl-5-phytylquinol <=> gamma-Tocopherol (R07502, EC 5.5.1.24). Catalysed by tocopherol cyclase: Osc7112_5394.
(4) gamma-Tocopherol <=> alpha-Tocopherol. S-Adenosyl-L-methionine + gamma-Tocopherol <=> S-Adenosyl-L-homocysteine + alpha-Tocopherol (R07236, EC 2.1.1.95). Catalysed by tocopherol O-methyltransferase: Osc7112_4375.
(5) From the product of step 1: 2-Methyl-6-phytylquinol <=> delta-Tocopherol (R07503, EC 5.5.1.24). Catalysed by tocopherol cyclase: Osc7112_5394.
(6) delta-Tocopherol <=> beta-Tocopherol. delta-Tocopherol + S-Adenosyl-L-methionine <=> beta-Tocopherol + S-Adenosyl-L-homocysteine (R07504, EC 2.1.1.95). Catalysed by tocopherol O-methyltransferase: Osc7112_4375.
(7) From the substrate of step 1: Geranylgeranyl diphosphate + Homogentisate <=> 6-Geranylgeranyl-2-methylbenzene-1,4-diol. Geranylgeranyl diphosphate + Homogentisate <=> Diphosphate + 6-Geranylgeranyl-2-methylbenzene-1,4-diol + CO2 (R10708, EC 2.5.1.116). Catalysed by homogentisate phytyltransferase / homogentisate geranylgeranyltransferase: Osc7112_4374.
(8) 6-Geranylgeranyl-2-methylbenzene-1,4-diol <=> 6-Geranylgeranyl-2,3-dimethylbenzene-1,4-diol. S-Adenosyl-L-methionine + 6-Geranylgeranyl-2-methylbenzene-1,4-diol <=> S-Adenosyl-L-homocysteine + 6-Geranylgeranyl-2,3-dimethylbenzene-1,4-diol (R10710, EC 2.1.1.295). Catalysed by MPBQ/MSBQ methyltransferase: Osc7112_6030.
(9) 6-Geranylgeranyl-2,3-dimethylbenzene-1,4-diol <=> gamma-Tocotrienol. gamma-Tocotrienol <=> 6-Geranylgeranyl-2,3-dimethylbenzene-1,4-diol (R10624, EC 5.5.1.24). Catalysed by tocopherol cyclase: Osc7112_5394.
(10) gamma-Tocotrienol <=> alpha-Tocotrienol. S-Adenosyl-L-methionine + gamma-Tocotrienol <=> S-Adenosyl-L-homocysteine + alpha-Tocotrienol (R10491, EC 2.1.1.95). Catalysed by tocopherol O-methyltransferase: Osc7112_4375.
(11) From the product of step 7: 6-Geranylgeranyl-2-methylbenzene-1,4-diol <=> delta-Tocotrienol. delta-Tocotrienol <=> 6-Geranylgeranyl-2-methylbenzene-1,4-diol (R10623, EC 5.5.1.24). Catalysed by tocopherol cyclase: Osc7112_5394.
(12) delta-Tocotrienol <=> beta-Tocotrienol. S-Adenosyl-L-methionine + delta-Tocotrienol <=> S-Adenosyl-L-homocysteine + beta-Tocotrienol (R10492, EC 2.1.1.95). Catalysed by tocopherol O-methyltransferase: Osc7112_4375.

Pentose phosphate pathway (Pentose phosphate cycle) (module M00004, complete in this genome)
(1) beta-D-Glucose 6-phosphate <=> D-Glucono-1,5-lactone 6-phosphate. beta-D-Glucose 6-phosphate + NADP+ <=> D-Glucono-1,5-lactone 6-phosphate + NADPH + H+ (R02736, EC 1.1.1.363, 1.1.1.49). Catalysed by glucose-6-phosphate 1-dehydrogenase: Osc7112_2819. Alternatively: beta-D-Glucose 6-phosphate + NAD+ <=> D-Glucono-1,5-lactone 6-phosphate + NADH + H+ (R10907, EC 1.1.1.363). Catalysed by glucose-6-phosphate 1-dehydrogenase: Osc7112_2819.
(2) D-Glucono-1,5-lactone 6-phosphate <=> 6-Phospho-D-gluconate. D-Glucono-1,5-lactone 6-phosphate + H2O <=> 6-Phospho-D-gluconate (R02035, EC 3.1.1.31). Catalysed by 6-phosphogluconolactonase: Osc7112_0052.
(3) 6-Phospho-D-gluconate <=> D-Ribulose 5-phosphate. 6-Phospho-D-gluconate + NADP+ <=> D-Ribulose 5-phosphate + CO2 + NADPH + H+ (R01528, EC 1.1.1.44). Catalysed by 6-phosphogluconate dehydrogenase: Osc7112_2585. Alternatively: 6-Phospho-D-gluconate + NAD+ <=> D-Ribulose 5-phosphate + CO2 + NADH + H+ (R10221, EC 1.1.1.343). Catalysed by 6-phosphogluconate dehydrogenase: Osc7112_2585.
(4) D-Ribulose 5-phosphate <=> D-Xylulose 5-phosphate. Reaction R01529 (Osc7112_6192), as in step 13 of module M00165.
(5) From the product of step 3: D-Ribulose 5-phosphate <=> D-Ribose 5-phosphate. Reaction R01056 (Osc7112_0635), as in step 12 of module M00165.
(6) D-Ribose 5-phosphate + D-Xylulose 5-phosphate <=> Sedoheptulose 7-phosphate + D-Glyceraldehyde 3-phosphate. Reaction R01641 (Osc7112_6246), as in step 11 of module M00165.
(7) Sedoheptulose 7-phosphate + D-Glyceraldehyde 3-phosphate <=> D-Erythrose 4-phosphate + D-Fructose 6-phosphate. Reaction R08575 (Osc7112_2817), as in step 9 of module M00165.
(8) D-Erythrose 4-phosphate + D-Xylulose 5-phosphate <=> D-Fructose 6-phosphate + D-Glyceraldehyde 3-phosphate. Reaction R01067 (Osc7112_6246), as in step 7 of module M00165.
(9) D-Fructose 6-phosphate <=> alpha-D-Glucose 6-phosphate. alpha-D-Glucose 6-phosphate <=> D-Fructose 6-phosphate (R13199, EC 5.3.1.9). Catalysed by glucose-6-phosphate isomerase: Osc7112_4888.
(10) alpha-D-Glucose 6-phosphate <=> beta-D-Glucose 6-phosphate (R02739, EC 5.1.3.15, 5.3.1.9). Catalysed by glucose-6-phosphate 1-epimerase: Osc7112_2179; glucose-6-phosphate isomerase: Osc7112_4888.

Glycolysis (Embden-Meyerhof pathway), glucose => pyruvate (module M00001, complete in this genome)
(1) alpha-D-Glucose <=> alpha-D-Glucose 6-phosphate. ATP + alpha-D-Glucose <=> ADP + alpha-D-Glucose 6-phosphate (R01786, EC 2.7.1.2). Catalysed by glucokinase: Osc7112_0928; glucokinase: Osc7112_1102. Alternatively: Polyphosphate + alpha-D-Glucose <=> Polyphosphate + alpha-D-Glucose 6-phosphate (R02189, EC 2.7.1.63). Catalysed by polyphosphate glucokinase: Osc7112_2505.
(2) alpha-D-Glucose 6-phosphate <=> D-Fructose 6-phosphate. Reaction R13199 (Osc7112_4888), as in step 9 of module M00004.
(3) D-Fructose 6-phosphate <=> D-Fructose 1,6-bisphosphate. ATP + D-Fructose 6-phosphate <=> ADP + D-Fructose 1,6-bisphosphate (R00756, EC 2.7.1.11). Catalysed by ATP-dependent phosphofructokinase / diphosphate-dependent phosphofructokinase: Osc7112_5322.
(4) D-Fructose 1,6-bisphosphate <=> Glycerone phosphate + D-Glyceraldehyde 3-phosphate. Reaction R01068 (Osc7112_3519, Osc7112_1998), as in step 5 of module M00165.
(5) Glycerone phosphate <=> D-Glyceraldehyde 3-phosphate. Reaction R01015 (Osc7112_1301), as in step 4 of module M00165.
(6) D-Glyceraldehyde 3-phosphate <=> 3-Phospho-D-glyceroyl phosphate. Reaction R01061 (Osc7112_0023, Osc7112_4898), as in step 3 of module M00165. Alternatively: Reaction R01063 (Osc7112_4898), as in step 3 of module M00165.
(7) 3-Phospho-D-glyceroyl phosphate <=> 3-Phospho-D-glycerate. Reaction R01512 (Osc7112_3899), as in step 2 of module M00165.
(8) 3-Phospho-D-glycerate <=> 2-Phospho-D-glycerate. 2-Phospho-D-glycerate <=> 3-Phospho-D-glycerate (R01518, EC 5.4.2.12). Catalysed by 2,3-bisphosphoglycerate-independent phosphoglycerate mutase: Osc7112_1384.
(9) 2-Phospho-D-glycerate <=> Phosphoenolpyruvate. 2-Phospho-D-glycerate <=> Phosphoenolpyruvate + H2O (R00658, EC 4.2.1.11). Catalysed by enolase 1/2/3: Osc7112_4732.
(10) Phosphoenolpyruvate <=> Pyruvate. ATP + Pyruvate <=> ADP + Phosphoenolpyruvate (R00200, EC 2.7.1.40). Catalysed by pyruvate kinase: Osc7112_3931.

Valine/isoleucine biosynthesis, pyruvate => valine / 2-oxobutanoate => isoleucine (module M00019, complete in this genome)
(1) Pyruvate <=> (S)-2-Acetolactate. (S)-2-Acetolactate + CO2 <=> 2 Pyruvate (R00226, EC 2.2.1.6). Catalysed by acetolactate synthase I/II/III large subunit: Osc7112_0128, Osc7112_0955; acetolactate synthase I/III small subunit: Osc7112_0990.
(2) (S)-2-Acetolactate <=> 3-Hydroxy-3-methyl-2-oxobutanoic acid (R05071, EC 1.1.1.86). Catalysed by ketol-acid reductoisomerase: Osc7112_2084.
(3) 3-Hydroxy-3-methyl-2-oxobutanoic acid => (R)-2,3-Dihydroxy-3-methylbutanoate. (R)-2,3-Dihydroxy-3-methylbutanoate + NADP+ <=> 3-Hydroxy-3-methyl-2-oxobutanoic acid + NADPH + H+ (R04440, EC 1.1.1.86). Catalysed by ketol-acid reductoisomerase: Osc7112_2084.
* Alternative to steps 2-3: (S)-2-Acetolactate => (R)-2,3-Dihydroxy-3-methylbutanoate. (R)-2,3-Dihydroxy-3-methylbutanoate + NADP+ <=> (S)-2-Acetolactate + NADPH + H+ (R04439, EC 1.1.1.86). Catalysed by ketol-acid reductoisomerase: Osc7112_2084.
(4) (R)-2,3-Dihydroxy-3-methylbutanoate <=> 3-Methyl-2-oxobutanoic acid. (R)-2,3-Dihydroxy-3-methylbutanoate <=> 3-Methyl-2-oxobutanoic acid + H2O (R04441, EC 4.2.1.9). Catalysed by dihydroxy-acid dehydratase: Osc7112_5893.
(5) 3-Methyl-2-oxobutanoic acid <=> L-Valine. L-Valine + 2-Oxoglutarate <=> 3-Methyl-2-oxobutanoic acid + L-Glutamate (R01214, EC 2.6.1.42). Catalysed by branched-chain amino acid aminotransferase: Osc7112_3912.
(6) New starting compound: 2-Oxobutanoate <=> (S)-2-Aceto-2-hydroxybutanoate. Pyruvate + 2-Oxobutanoate <=> (S)-2-Aceto-2-hydroxybutanoate + CO2 (R08648, EC 2.2.1.6). Catalysed by acetolactate synthase I/II/III large subunit: Osc7112_0128, Osc7112_0955; acetolactate synthase I/III small subunit: Osc7112_0990.
(7) (S)-2-Aceto-2-hydroxybutanoate <=> (R)-3-Hydroxy-3-methyl-2-oxopentanoate (R05069, EC 1.1.1.86). Catalysed by ketol-acid reductoisomerase: Osc7112_2084.
(8) (R)-3-Hydroxy-3-methyl-2-oxopentanoate => (R)-2,3-Dihydroxy-3-methylpentanoate. (R)-2,3-Dihydroxy-3-methylpentanoate + NADP+ <=> (R)-3-Hydroxy-3-methyl-2-oxopentanoate + NADPH + H+ (R05068, EC 1.1.1.86). Catalysed by ketol-acid reductoisomerase: Osc7112_2084.
(9) (R)-2,3-Dihydroxy-3-methylpentanoate <=> (S)-3-Methyl-2-oxopentanoic acid. (R)-2,3-Dihydroxy-3-methylpentanoate <=> (S)-3-Methyl-2-oxopentanoic acid + H2O (R05070, EC 4.2.1.9). Catalysed by dihydroxy-acid dehydratase: Osc7112_5893.
(10) (S)-3-Methyl-2-oxopentanoic acid <=> L-Isoleucine. L-Isoleucine + 2-Oxoglutarate <=> (S)-3-Methyl-2-oxopentanoic acid + L-Glutamate (R02199, EC 2.6.1.42). Catalysed by branched-chain amino acid aminotransferase: Osc7112_3912.

De novo purine biosynthesis, PRPP + glutamine => IMP (module M00048, complete in this genome)
(1) 5-Phospho-alpha-D-ribose 1-diphosphate + L-Glutamine <=> 5-Phosphoribosylamine. 5-Phosphoribosylamine + Diphosphate + L-Glutamate <=> L-Glutamine + 5-Phospho-alpha-D-ribose 1-diphosphate + H2O (R01072, EC 2.4.2.14). Catalysed by amidophosphoribosyltransferase: Osc7112_5414.
(2) 5-Phosphoribosylamine <=> 5'-Phosphoribosylglycinamide. ATP + 5-Phosphoribosylamine + Glycine <=> ADP + Orthophosphate + 5'-Phosphoribosylglycinamide (R04144, EC 6.3.4.13). Catalysed by phosphoribosylamine---glycine ligase: Osc7112_5135.
(3) 5'-Phosphoribosylglycinamide <=> 5'-Phosphoribosyl-N-formylglycinamide. 10-Formyltetrahydrofolate + 5'-Phosphoribosylglycinamide <=> Tetrahydrofolate + 5'-Phosphoribosyl-N-formylglycinamide (R04325, EC 2.1.2.2). Catalysed by phosphoribosylglycinamide formyltransferase 1: Osc7112_4546.
(4) 5'-Phosphoribosyl-N-formylglycinamide <=> 2-(Formamido)-N1-(5'-phosphoribosyl)acetamidine. ATP + 5'-Phosphoribosyl-N-formylglycinamide + L-Glutamine + H2O <=> ADP + Orthophosphate + 2-(Formamido)-N1-(5'-phosphoribosyl)acetamidine + L-Glutamate (R04463, EC 6.3.5.3). Catalysed by phosphoribosylformylglycinamidine synthase subunit PurS: Osc7112_3644; phosphoribosylformylglycinamidine synthase subunit PurQ / glutaminase: Osc7112_3643; phosphoribosylformylglycinamidine synthase subunit PurL: Osc7112_5404.
(5) 2-(Formamido)-N1-(5'-phosphoribosyl)acetamidine <=> Aminoimidazole ribotide. ATP + 2-(Formamido)-N1-(5'-phosphoribosyl)acetamidine <=> ADP + Orthophosphate + Aminoimidazole ribotide (R04208, EC 6.3.3.1). Catalysed by phosphoribosylformylglycinamidine cyclo-ligase: Osc7112_2237.
(6) Aminoimidazole ribotide <=> 5-Carboxyamino-1-(5-phospho-D-ribosyl)imidazole. ATP + Aminoimidazole ribotide + HCO3- <=> ADP + Orthophosphate + 5-Carboxyamino-1-(5-phospho-D-ribosyl)imidazole (R07404, EC 6.3.4.18). Catalysed by 5-(carboxyamino)imidazole ribonucleotide synthase: Osc7112_5136.
(7) 5-Carboxyamino-1-(5-phospho-D-ribosyl)imidazole <=> 1-(5-Phospho-D-ribosyl)-5-amino-4-imidazolecarboxylate (R07405, EC 5.4.99.18). Catalysed by 5-(carboxyamino)imidazole ribonucleotide mutase: Osc7112_4236.
(8) 1-(5-Phospho-D-ribosyl)-5-amino-4-imidazolecarboxylate <=> 1-(5'-Phosphoribosyl)-5-amino-4-(N-succinocarboxamide)-imidazole. ATP + 1-(5-Phospho-D-ribosyl)-5-amino-4-imidazolecarboxylate + L-Aspartate <=> ADP + Orthophosphate + 1-(5'-Phosphoribosyl)-5-amino-4-(N-succinocarboxamide)-imidazole (R04591, EC 6.3.2.6). Catalysed by phosphoribosylaminoimidazole-succinocarboxamide synthase: Osc7112_4401.
(9) 1-(5'-Phosphoribosyl)-5-amino-4-(N-succinocarboxamide)-imidazole <=> 1-(5'-Phosphoribosyl)-5-amino-4-imidazolecarboxamide. 1-(5'-Phosphoribosyl)-5-amino-4-(N-succinocarboxamide)-imidazole <=> Fumarate + 1-(5'-Phosphoribosyl)-5-amino-4-imidazolecarboxamide (R04559, EC 4.3.2.2). Catalysed by adenylosuccinate lyase: Osc7112_1788.
(10) 1-(5'-Phosphoribosyl)-5-amino-4-imidazolecarboxamide <=> 1-(5'-Phosphoribosyl)-5-formamido-4-imidazolecarboxamide. 10-Formyltetrahydrofolate + 1-(5'-Phosphoribosyl)-5-amino-4-imidazolecarboxamide <=> Tetrahydrofolate + 1-(5'-Phosphoribosyl)-5-formamido-4-imidazolecarboxamide (R04560, EC 2.1.2.3). Catalysed by phosphoribosylaminoimidazolecarboxamide formyltransferase / IMP cyclohydrolase: Osc7112_4703.
(11) 1-(5'-Phosphoribosyl)-5-formamido-4-imidazolecarboxamide <=> IMP. IMP + H2O <=> 1-(5'-Phosphoribosyl)-5-formamido-4-imidazolecarboxamide (R01127, EC 3.5.4.10). Catalysed by phosphoribosylaminoimidazolecarboxamide formyltransferase / IMP cyclohydrolase: Osc7112_4703.

Heme biosynthesis, plants and bacteria, glutamate => heme (module M00121, complete in this genome)
(1) L-Glutamate <=> L-Glutamyl-tRNA(Glu). tRNA(Glu) + L-Glutamate + ATP <=> L-Glutamyl-tRNA(Glu) + Diphosphate + AMP (R05578, EC 6.1.1.17). Catalysed by glutamyl-tRNA synthetase: Osc7112_6133.
(2) L-Glutamyl-tRNA(Glu) <=> (S)-4-Amino-5-oxopentanoate. L-Glutamyl-tRNA(Glu) + NADPH + H+ <=> (S)-4-Amino-5-oxopentanoate + tRNA(Glu) + NADP+ (R04109, EC 1.2.1.70). Catalysed by glutamyl-tRNA reductase: Osc7112_4213.
(3) (S)-4-Amino-5-oxopentanoate <=> 5-Aminolevulinate. 5-Aminolevulinate <=> (S)-4-Amino-5-oxopentanoate (R02272, EC 5.4.3.8). Catalysed by glutamate-1-semialdehyde 2,1-aminomutase: Osc7112_5197.
(4) 5-Aminolevulinate <=> Porphobilinogen. 2 5-Aminolevulinate <=> Porphobilinogen + 2 H2O (R00036, EC 4.2.1.24). Catalysed by porphobilinogen synthase: Osc7112_2304.
(5) Porphobilinogen <=> Hydroxymethylbilane. 4 Porphobilinogen + H2O <=> Hydroxymethylbilane + 4 Ammonia (R00084, EC 2.5.1.61). Catalysed by hydroxymethylbilane synthase: Osc7112_2743.
(6) Hydroxymethylbilane <=> Uroporphyrinogen III. Hydroxymethylbilane <=> Uroporphyrinogen III + H2O (R03165, EC 4.2.1.75). Catalysed by uroporphyrinogen III methyltransferase / synthase: Osc7112_4371.
(7) Uroporphyrinogen III <=> Coproporphyrinogen III. Uroporphyrinogen III <=> Coproporphyrinogen III + 4 CO2 (R03197, EC 4.1.1.37). Catalysed by uroporphyrinogen decarboxylase: Osc7112_4562.
(8) Coproporphyrinogen III <=> Protoporphyrinogen IX. Coproporphyrinogen III + Oxygen <=> Protoporphyrinogen IX + 2 CO2 + 2 H2O (R03220, EC 1.3.3.3). Catalysed by coproporphyrinogen III oxidase: Osc7112_2170. Alternatively: Coproporphyrinogen III + 2 S-Adenosyl-L-methionine <=> Protoporphyrinogen IX + 2 CO2 + 2 L-Methionine + 2 5'-Deoxyadenosine (R06895, EC 1.3.98.3). Catalysed by oxygen-independent coproporphyrinogen III oxidase: Osc7112_1424.
(9) Protoporphyrinogen IX <=> Protoporphyrin. Protoporphyrinogen IX + 3 Oxygen <=> Protoporphyrin + 3 Hydrogen peroxide (R03222, EC 1.3.3.4). Catalysed by protoporphyrinogen/coproporphyrinogen III oxidase: Osc7112_3477.
(10) Protoporphyrin <=> Heme. Protoporphyrin + Fe2+ <=> Heme + 2 H+ (R00310, EC 4.98.1.1). Catalysed by protoporphyrin/coproporphyrin ferrochelatase: Osc7112_1665, Osc7112_6122.

Lycopene biosynthesis, geranylgeranyl-PP => lycopene (module M00097, complete in this genome)
(1) Geranylgeranyl diphosphate <=> Prephytoene diphosphate. 2 Geranylgeranyl diphosphate <=> Diphosphate + Prephytoene diphosphate (R02065, EC 2.5.1.32). Catalysed by 15-cis-phytoene synthase: Osc7112_5866.
(2) Prephytoene diphosphate <=> 15-cis-Phytoene. Prephytoene diphosphate <=> Diphosphate + 15-cis-Phytoene (R04218, EC 2.5.1.32). Catalysed by 15-cis-phytoene synthase: Osc7112_5866.
(3) 15-cis-Phytoene <=> 15,9'-dicis-Phytofluene. 15-cis-Phytoene + Plastoquinone <=> 15,9'-dicis-Phytofluene + Plastoquinol (R09653, EC 1.3.5.5). Catalysed by 15-cis-phytoene desaturase: Osc7112_5867.
(4) 15,9'-dicis-Phytofluene <=> 9,15,9'-tricis-zeta-Carotene. 15,9'-dicis-Phytofluene + Plastoquinone <=> 9,15,9'-tricis-zeta-Carotene + Plastoquinol (R09654, EC 1.3.5.5). Catalysed by 15-cis-phytoene desaturase: Osc7112_5867.
(5) 9,15,9'-tricis-zeta-Carotene <=> 9,9'-dicis-zeta-Carotene (R09655, EC 5.2.1.12). Catalysed by zeta-carotene isomerase: Osc7112_1004.
(6) 9,9'-dicis-zeta-Carotene <=> 7,9,9'-tricis-Neurosporene. 9,9'-dicis-zeta-Carotene + Quinone <=> 7,9,9'-tricis-Neurosporene + Hydroquinone (R09656, EC 1.3.5.6). Catalysed by zeta-carotene desaturase: Osc7112_1468.
(7) 7,9,9'-tricis-Neurosporene <=> 7,9,7',9'-tetracis-Lycopene. 7,9,9'-tricis-Neurosporene + Quinone <=> 7,9,7',9'-tetracis-Lycopene + Hydroquinone (R09658, EC 1.3.5.6). Catalysed by zeta-carotene desaturase: Osc7112_1468.
(8) 7,9,7',9'-tetracis-Lycopene <=> Lycopene (R07512, EC 5.2.1.13). Catalysed by prolycopene isomerase: Osc7112_5205.
(9) From the product of step 2: 15-cis-Phytoene <=> all-trans-Phytofluene. Reaction R09692. No gene is listed for this step.
